# Metabolic pathways - Limnochorda pilosa (part 7 of 7)
KEGG pathway lpil01100
Organism: Limnochorda pilosa (Prokaryotes > Bacteria > other Bacillota > Limnochorda)
Derived from the reference map by orthology, which does not show that the pathway is active here.

Further reactions
  Acylglycerone phosphate <=> O-Alkylglycerone phosphate. Acylglycerone phosphate + Long-chain alcohol <=> O-Alkylglycerone phosphate + Long-chain acid anion (R04311, EC 2.5.1.26). Catalysed by alkyldihydroxyacetonephosphate synthase: LIP_0566.
  1,2-Diacyl-sn-glycerol <=> Phosphatidate. ATP + 1,2-Diacyl-sn-glycerol <=> ADP + Phosphatidate (R02240, EC 2.7.1.107). Catalysed by diacylglycerol kinase (ATP): LIP_2644; diacylglycerol kinase (ATP): LIP_3018.
  1,2-Diacyl-sn-glycerol <=> 3-D-Glucosyl-1,2-diacylglycerol. UDP-glucose + 1,2-Diacyl-sn-glycerol <=> UDP + 3-D-Glucosyl-1,2-diacylglycerol (R02689, EC 2.4.1.315). Catalysed by processive 1,2-diacylglycerol beta-glucosyltransferase: LIP_2710.
  3-D-Glucosyl-1,2-diacylglycerol <=> Diglucosyldiacylglycerol. 3-D-Glucosyl-1,2-diacylglycerol + UDP-glucose <=> Diglucosyldiacylglycerol + UDP (R04377, EC 2.4.1.315). Catalysed by processive 1,2-diacylglycerol beta-glucosyltransferase: LIP_2710.
  1,2-Diacyl-sn-glycerol <=> 1,2-Diacyl-3-alpha-D-glucosyl-sn-glycerol. UDP-glucose + 1,2-Diacyl-sn-glycerol <=> UDP + 1,2-Diacyl-3-alpha-D-glucosyl-sn-glycerol (R10850, EC 2.4.1.337). Catalysed by 1,2-diacylglycerol 3-alpha-glucosyltransferase: LIP_1170.
  N-Acetyl-D-glucosamine 6-phosphate <=> D-Glucosamine 6-phosphate. N-Acetyl-D-glucosamine 6-phosphate + H2O <=> D-Glucosamine 6-phosphate + Acetate (R02059, EC 3.5.1.25). Catalysed by N-acetylglucosamine-6-phosphate deacetylase: LIP_1281, LIP_2070.
  N-Acetyl-D-glucosamine 6-phosphate <=> N-Acetyl-D-mannosamine 6-phosphate (R02087, EC 5.1.3.9). Catalysed by N-acylglucosamine-6-phosphate 2-epimerase: LIP_2338.
  N-Acetyl-D-glucosamine 6-phosphate <=> N-Acetylmuramic acid 6-phosphate. (R)-Lactate + N-Acetyl-D-glucosamine 6-phosphate <=> N-Acetylmuramic acid 6-phosphate + H2O (R08555, EC 4.2.1.126). Catalysed by N-acetylmuramic acid 6-phosphate etherase: LIP_2457.
  Globotriaosylceramide <=> Globoside. H2O + Globoside <=> N-Acetyl-D-galactosamine + Globotriaosylceramide (R05963, EC 3.2.1.52). Catalysed by hexosaminidase: LIP_2075.
  GM3 <=> GM2. GM2 + H2O <=> GM3 + N-Acetyl-D-galactosamine (R06004, EC 3.2.1.52). Catalysed by hexosaminidase: LIP_2075.
  CDP-diacylglycerol <=> Phosphatidylglycerophosphate. CDP-diacylglycerol + sn-Glycerol 3-phosphate <=> CMP + Phosphatidylglycerophosphate (R01801, EC 2.7.8.5). Catalysed by CDP-diacylglycerol---glycerol-3-phosphate 3-phosphatidyltransferase: LIP_1210.
  Phosphatidylglycerophosphate <=> Phosphatidylglycerol. Phosphatidylglycerophosphate + H2O <=> Phosphatidylglycerol + Orthophosphate (R02029, EC 3.1.3.27). Catalysed by phosphatidylglycerophosphatase: LIP_2613.
  CDP-diacylglycerol + Phosphatidylglycerol <=> Cardiolipin. Phosphatidylglycerol + CDP-diacylglycerol <=> Cardiolipin + CMP (R02030, EC 2.7.8.41). Catalysed by cardiolipin synthase (CMP-forming): LIP_2483, LIP_3489.
  D-Glucose 6-phosphate <=> D-Glucose. ATP + D-Glucose <=> ADP + D-Glucose 6-phosphate (R00299, EC 2.7.1.2). Catalysed by glucokinase: LIP_2069, LIP_2877.
  D-Glucose 6-phosphate <=> D-Fructose 6-phosphate (R00771, EC 5.3.1.9). Catalysed by glucose/mannose-6-phosphate isomerase: LIP_2878.
  D-Ornithine <=> 5-Amino-2-oxopentanoic acid. D-Ornithine + 2-Oxo acid <=> 5-Amino-2-oxopentanoic acid + D-Amino acid (R02459, EC 2.6.1.21). Catalysed by D-alanine transaminase: LIP_3010.
  Lactosylceramide sulfate <=> Gangliotriaosylceramide-II3 sulfate. Gangliotriaosylceramide-II3 sulfate + H2O <=> Lactosylceramide sulfate + N-Acetyl-D-galactosamine (R12963, EC 3.2.1.52). Catalysed by hexosaminidase: LIP_2075.
  Glutathione <=> Cys-Gly. Glutathione + H2O <=> Cys-Gly + L-Glutamate (R00494, EC 3.4.19.13). Catalysed by gamma-glutamyltranspeptidase / glutathione hydrolase: LIP_0435, LIP_0804.
  Glutathione <=> (5-L-Glutamyl)-L-amino acid. Glutathione + L-Amino acid <=> Cys-Gly + (5-L-Glutamyl)-L-amino acid (R01262, EC 2.3.2.2). Catalysed by gamma-glutamyltranspeptidase / glutathione hydrolase: LIP_0435, LIP_0804.
  R-S-Glutathione <=> R-S-Cysteinylglycine. R-S-Glutathione + H2O <=> R-S-Cysteinylglycine + L-Glutamate (R03916, EC 2.3.2.2). Catalysed by gamma-glutamyltranspeptidase / glutathione hydrolase: LIP_0435, LIP_0804.
  L-Fucose <=> L-Fuculose (R03163, EC 5.3.1.25, 5.3.1.3). Catalysed by L-fucose/D-arabinose isomerase: LIP_2039.
  L-Fuculose 1-phosphate <=> Glycerone phosphate. L-Fuculose 1-phosphate <=> Glycerone phosphate + (S)-Lactaldehyde (R02262, EC 4.1.2.17). Catalysed by L-fuculose-phosphate aldolase: LIP_1481.
  Peptide <=> L-Proline. Peptide + H2O <=> L-Proline + Peptide (R00135, EC 3.4.11.5). Catalysed by proline iminopeptidase: LIP_1080.
  (R)-Malate <=> Pyruvate. (R)-Malate + NAD+ <=> Pyruvate + CO2 + NADH + H+ (R00215, EC 1.1.1.83). Catalysed by tartrate dehydrogenase/decarboxylase / D-malate dehydrogenase: LIP_1308.
  4-Carboxy-4-hydroxy-2-oxoadipate <=> Oxaloacetate. 4-Carboxy-4-hydroxy-2-oxoadipate <=> Oxaloacetate + Pyruvate (R00350, EC 4.1.3.17). Catalysed by 4-hydroxy-4-methyl-2-oxoglutarate aldolase: LIP_0391, LIP_2360.
  4-Hydroxy-2-oxoglutarate <=> Glyoxylate. 4-Hydroxy-2-oxoglutarate <=> Pyruvate + Glyoxylate (R00470, EC 4.1.3.42). Catalysed by 2-dehydro-3-deoxyphosphogluconate aldolase / (4S)-4-hydroxy-2-oxoglutarate aldolase: LIP_2016.
  L-Asparagine <=> L-Aspartate. L-Asparagine + H2O <=> L-Aspartate + Ammonia (R00485, EC 3.5.1.1). Catalysed by L-asparaginase / beta-aspartyl-peptidase: LIP_0137.
  L-Asparagine <=> L-Aspartate. ATP + L-Aspartate + L-Glutamine + H2O <=> AMP + Diphosphate + L-Asparagine + L-Glutamate (R00578, EC 6.3.5.4). Catalysed by asparagine synthase (glutamine-hydrolysing): LIP_3044, LIP_3397.
  ITP <=> IMP. ITP + H2O <=> IMP + Diphosphate (R00720, EC 3.6.1.66). Catalysed by XTP/dITP diphosphohydrolase: LIP_1299.
  ITP <=> IDP. ATP + IDP <=> ADP + ITP (R00722, EC 2.7.4.6). Catalysed by nucleoside-diphosphate kinase: LIP_3157.
  Ethanol <=> Acetaldehyde. Ethanol + NAD+ <=> Acetaldehyde + NADH + H+ (R00754, EC 1.1.1.1). Catalysed by S-(hydroxymethyl)glutathione dehydrogenase / alcohol dehydrogenase: LIP_2323; alcohol dehydrogenase, propanol-preferring: LIP_3224.
  D-Sorbitol <=> D-Fructose. D-Sorbitol + NAD+ <=> D-Fructose + NADH + H+ (R00875, EC 1.1.1.14). Catalysed by L-iditol 2-dehydrogenase: LIP_2139, LIP_2200.
  D-Ribose <=> D-Ribose 5-phosphate. ATP + D-Ribose <=> ADP + D-Ribose 5-phosphate (R01051, EC 2.7.1.15). Catalysed by ribokinase: LIP_1932, LIP_2328.
  ADP-ribose <=> D-Ribose 5-phosphate. ADP-ribose + H2O <=> AMP + D-Ribose 5-phosphate (R01054, EC 3.6.1.13, 3.6.1.-). Catalysed by ADP-ribose diphosphatase: LIP_2989.
  Butanal <=> Butanoyl-CoA. Butanal + CoA + NAD+ <=> Butanoyl-CoA + NADH + H+ (R01172, EC 1.2.1.10). Catalysed by acetaldehyde dehydrogenase: LIP_2172.
  Acyl-[acyl-carrier protein] <=> trans-2,3-Dehydroacyl-[acyl-carrier protein]. Acyl-[acyl-carrier protein] + NADP+ <=> trans-2,3-Dehydroacyl-[acyl-carrier protein] + NADPH + H+ (R01404, EC 1.3.1.10, 1.3.1.104). Catalysed by enoyl-[acyl-carrier protein] reductase I: LIP_0687; enoyl-[acyl-carrier protein] reductase III: LIP_1119.
  D-Xylose <=> D-Xylulose (R01432, EC 5.3.1.5). Catalysed by xylose isomerase: LIP_2124.
  Cob(I)alamin <=> Cobamide coenzyme. ATP + Cob(I)alamin <=> Triphosphate + Cobamide coenzyme (R01492, EC 2.5.1.17). Catalysed by cob(I)alamin adenosyltransferase: LIP_3136; cob(I)alamin adenosyltransferase: LIP_3513.
  Deoxycytidine <=> dCMP. dCMP + H2O <=> Deoxycytidine + Orthophosphate (R01664, EC 3.1.3.5). Catalysed by 5'/3'-nucleotidase: LIP_1750; 5'-nucleotidase / UDP-sugar diphosphatase: LIP_2937.
  Butanoylphosphate <=> Butanoic acid. ATP + Butanoic acid <=> ADP + Butanoylphosphate (R01688, EC 2.7.2.7). Catalysed by butyrate kinase: LIP_0098, LIP_3322.
  (R)-S-Lactoylglutathione <=> (R)-Lactate. (R)-S-Lactoylglutathione + H2O <=> Glutathione + (R)-Lactate (R01736, EC 3.1.2.6). Catalysed by hydroxyacylglutathione hydrolase: LIP_3211, LIP_3413.
  O-Acetyl-L-homoserine <=> L-Homocysteine. O-Acetyl-L-homoserine + Thiosulfate + Thioredoxin + H+ <=> L-Homocysteine + Sulfite + Thioredoxin disulfide + Acetate (R02026). Catalysed by cystathionine gamma-synthase: LIP_0989.
  Imidazole-4-acetaldehyde <=> Imidazole-4-acetate. Imidazole-4-acetaldehyde + NAD+ + H2O <=> Imidazole-4-acetate + NADH + H+ (R04065, EC 1.2.1.3). Catalysed by aldehyde dehydrogenase (NAD+): LIP_0768.
  Nicotinamide-beta-riboside <=> Nicotinamide D-ribonucleotide. Nicotinamide D-ribonucleotide + H2O <=> Nicotinamide-beta-riboside + Orthophosphate (R02323, EC 3.1.3.5). Catalysed by 5'/3'-nucleotidase: LIP_1750; 5'-nucleotidase / UDP-sugar diphosphatase: LIP_2937.
  Nicotinamide D-ribonucleotide <=> NAD+. ATP + Nicotinamide D-ribonucleotide <=> Diphosphate + NAD+ (R00137, EC 2.7.7.18). Catalysed by nicotinate-nucleotide adenylyltransferase: LIP_2776.
  L-Rhamnose <=> L-Rhamnulose (R02437, EC 5.3.1.14). Catalysed by L-rhamnose isomerase / sugar isomerase: LIP_0554.
  L-Rhamnulose <=> L-Rhamnulose 1-phosphate. ATP + L-Rhamnulose <=> ADP + L-Rhamnulose 1-phosphate (R03014, EC 2.7.1.5). Catalysed by rhamnulokinase: LIP_0552.
  L-Rhamnonate <=> 2-Dehydro-3-deoxy-L-rhamnonate. L-Rhamnonate <=> 2-Dehydro-3-deoxy-L-rhamnonate + H2O (R03774, EC 4.2.1.90). Catalysed by L-rhamnonate dehydratase: LIP_2209.
  Deoxycytidine <=> Deoxyuridine. Deoxycytidine + H2O <=> Deoxyuridine + Ammonia (R02485, EC 3.5.4.5). Catalysed by cytidine deaminase: LIP_2643.
  Deoxyuridine <=> dUMP. ATP + Deoxyuridine <=> ADP + dUMP (R02099, EC 2.7.1.21). Catalysed by thymidine kinase: LIP_3102.
  Deoxyuridine <=> dUMP. dUMP + H2O <=> Deoxyuridine + Orthophosphate (R02102, EC 3.1.3.5). Catalysed by 5'/3'-nucleotidase: LIP_1750; 5'-nucleotidase / UDP-sugar diphosphatase: LIP_2937.
  Deoxyuridine <=> Uracil. Deoxyuridine + Orthophosphate <=> Uracil + 2-Deoxy-D-ribose 1-phosphate (R02484, EC 2.4.2.2, 2.4.2.3). Catalysed by pyrimidine-nucleoside phosphorylase: LIP_1704; uridine phosphorylase: LIP_0401.
  (R)-S-Lactoylglutathione <=> Methylglyoxal. (R)-S-Lactoylglutathione <=> Glutathione + Methylglyoxal (R02530, EC 4.4.1.5). Catalysed by lactoylglutathione lyase: LIP_2295.
  beta-D-Fructose 6-phosphate <=> alpha-D-Glucose 6-phosphate. alpha-D-Glucose 6-phosphate <=> beta-D-Fructose 6-phosphate (R02740, EC 5.3.1.9). Catalysed by glucose/mannose-6-phosphate isomerase: LIP_2878.
  2-Deoxy-D-ribose 1-phosphate <=> 2-Deoxy-D-ribose 5-phosphate (R02749, EC 5.4.2.7). Catalysed by phosphopentomutase: LIP_1703.
  2-Deoxy-D-ribose 5-phosphate <=> D-Glyceraldehyde 3-phosphate. 2-Deoxy-D-ribose 5-phosphate <=> D-Glyceraldehyde 3-phosphate + Acetaldehyde (R01066, EC 4.1.2.4). Catalysed by deoxyribose-phosphate aldolase: LIP_1220.
  2-Deoxy-D-ribose 5-phosphate <=> Deoxyribose. 2-Deoxy-D-ribose 5-phosphate + ADP <=> Deoxyribose + ATP (R02750, EC 2.7.1.15). Catalysed by ribokinase: LIP_1932, LIP_2328.
  3-Oxoacyl-[acyl-carrier protein] <=> (3R)-3-Hydroxyacyl-[acyl-carrier protein]. (3R)-3-Hydroxyacyl-[acyl-carrier protein] + NADP+ <=> 3-Oxoacyl-[acyl-carrier protein] + NADPH + H+ (R02767, EC 1.1.1.100). Catalysed by 3-oxoacyl-[acyl-carrier protein] reductase: LIP_0222, LIP_0511, LIP_1222, LIP_1617, LIP_2396, LIP_2996, LIP_3017.
  (3R)-3-Hydroxyacyl-[acyl-carrier protein] <=> trans-2,3-Dehydroacyl-[acyl-carrier protein]. (3R)-3-Hydroxyacyl-[acyl-carrier protein] <=> trans-2,3-Dehydroacyl-[acyl-carrier protein] + H2O (R10208, EC 4.2.1.59). Catalysed by 3-hydroxyacyl-[acyl-carrier-protein] dehydratase: LIP_1118.
  UDP-N-acetylmuramoyl-L-alanine <=> UDP-N-acetylmuramoyl-L-alanyl-D-glutamate. ATP + UDP-N-acetylmuramoyl-L-alanine + D-Glutamate <=> ADP + Orthophosphate + UDP-N-acetylmuramoyl-L-alanyl-D-glutamate (R02783, EC 6.3.2.9). Catalysed by UDP-N-acetylmuramoylalanine--D-glutamate ligase: LIP_1297.
  UDP-N-acetylmuramoyl-L-alanyl-gamma-D-glutamyl-L-lysine <=> UDPMurNAc(oyl-L-Ala-D-gamma-Glu-L-Lys-D-Ala-D-Ala). ATP + UDP-N-acetylmuramoyl-L-alanyl-gamma-D-glutamyl-L-lysine + D-Alanyl-D-alanine <=> ADP + Orthophosphate + UDPMurNAc(oyl-L-Ala-D-gamma-Glu-L-Lys-D-Ala-D-Ala) (R04573, EC 6.3.2.10). Catalysed by UDP-N-acetylmuramoyl-tripeptide--D-alanyl-D-alanine ligase: LIP_1867.
  UDPMurNAc(oyl-L-Ala-D-gamma-Glu-L-Lys-D-Ala-D-Ala) <=> MurAc(oyl-L-Ala-D-gamma-Glu-L-Lys-D-Ala-D-Ala)-diphospho-undecaprenol. UDPMurNAc(oyl-L-Ala-D-gamma-Glu-L-Lys-D-Ala-D-Ala) + di-trans,poly-cis-Undecaprenyl phosphate <=> UMP + MurAc(oyl-L-Ala-D-gamma-Glu-L-Lys-D-Ala-D-Ala)-diphospho-undecaprenol (R05629, EC 2.7.8.13). Catalysed by phospho-N-acetylmuramoyl-pentapeptide-transferase: LIP_1866.
  MurAc(oyl-L-Ala-D-gamma-Glu-L-Lys-D-Ala-D-Ala)-diphospho-undecaprenol <=> Undecaprenyl-diphospho-N-acetylmuramoyl-(N-acetylglucosamine)-L-alanyl-gamma-D-glutamyl-L-lysyl-D-alanyl-D-alanine. MurAc(oyl-L-Ala-D-gamma-Glu-L-Lys-D-Ala-D-Ala)-diphospho-undecaprenol + UDP-N-acetyl-alpha-D-glucosamine <=> Undecaprenyl-diphospho-N-acetylmuramoyl-(N-acetylglucosamine)-L-alanyl-gamma-D-glutamyl-L-lysyl-D-alanyl-D-alanine + UDP (R05662, EC 2.4.1.227). Catalysed by UDP-N-acetylglucosamine--N-acetylmuramyl-(pentapeptide) pyrophosphoryl-undecaprenol N-acetylglucosamine transferase: LIP_1864.
  XTP <=> Xanthosine 5'-phosphate. XTP + H2O <=> Xanthosine 5'-phosphate + Diphosphate (R02720, EC 3.6.1.66). Catalysed by XTP/dITP diphosphohydrolase: LIP_1299.
  Pantetheine <=> Pantetheine 4'-phosphate. ATP + Pantetheine <=> ADP + Pantetheine 4'-phosphate (R02971, EC 2.7.1.33). Catalysed by type III pantothenate kinase: LIP_3193.
  3-Mercaptolactate <=> Mercaptopyruvate. 3-Mercaptolactate + NAD+ <=> Mercaptopyruvate + NADH + H+ (R03104, EC 1.1.1.27). Catalysed by L-lactate dehydrogenase: LIP_0156.
  UDP-N-acetylmuramoyl-L-alanine <=> UDP-N-acetylmuramate. ATP + UDP-N-acetylmuramate + L-Alanine <=> ADP + Orthophosphate + UDP-N-acetylmuramoyl-L-alanine (R03193, EC 6.3.2.8). Catalysed by UDP-N-acetylmuramate--alanine ligase: LIP_1863.
  O-Acetyl-L-homoserine <=> L-Cystathionine. O-Acetyl-L-homoserine + L-Cysteine <=> L-Cystathionine + Acetate (R03217, EC 2.5.1.48). Catalysed by cystathionine gamma-synthase: LIP_0989.
  4-Trimethylammoniobutanal <=> 4-Trimethylammoniobutanoate. 4-Trimethylammoniobutanal + NAD+ + H2O <=> 4-Trimethylammoniobutanoate + NADH + H+ (R03283, EC 1.2.1.3). Catalysed by aldehyde dehydrogenase (NAD+): LIP_0768.
  2-Carboxy-2,5-dihydro-5-oxofuran-2-acetate <=> 2-Oxo-2,3-dihydrofuran-5-acetate. 2-Carboxy-2,5-dihydro-5-oxofuran-2-acetate <=> 2-Oxo-2,3-dihydrofuran-5-acetate + CO2 (R03470, EC 4.1.1.44). Catalysed by 4-carboxymuconolactone decarboxylase: LIP_2169.
  2',3'-Cyclic AMP <=> 3'-AMP. 2',3'-Cyclic AMP + H2O <=> 3'-AMP (R03537, EC 3.1.4.16). Catalysed by 2',3'-cyclic-nucleotide 2'-phosphodiesterase / 3'-nucleotidase: LIP_2042.
  3'-AMP <=> Adenosine. 3'-AMP + H2O <=> Adenosine + Orthophosphate (R01562, EC 3.1.3.6). Catalysed by 2',3'-cyclic-nucleotide 2'-phosphodiesterase / 3'-nucleotidase: LIP_2042; 5'/3'-nucleotidase: LIP_1750.
  2',3'-Cyclic UMP <=> 3'-UMP. 2',3'-Cyclic UMP + H2O <=> 3'-UMP (R03538, EC 3.1.4.16). Catalysed by 2',3'-cyclic-nucleotide 2'-phosphodiesterase / 3'-nucleotidase: LIP_2042.
  3'-UMP <=> Uridine. 3'-UMP + H2O <=> Uridine + Orthophosphate (R01877, EC 3.1.3.6). Catalysed by 2',3'-cyclic-nucleotide 2'-phosphodiesterase / 3'-nucleotidase: LIP_2042; 5'/3'-nucleotidase: LIP_1750.
  Carbamate <=> Carbamoyl phosphate. ATP + Carbamate <=> ADP + Carbamoyl phosphate (R01395, EC 2.7.2.2, 6.3.5.5). Catalysed by carbamate kinase: LIP_1534; carbamoyl-phosphate synthase large subunit: LIP_1246; carbamoyl-phosphate synthase small subunit: LIP_1568.
  D-Allose 6-phosphate <=> D-Allulose 6-phosphate (R09030, EC 5.3.1.6). Catalysed by ribose 5-phosphate isomerase B: LIP_2077, LIP_3097.
  L-Selenocysteine <=> L-Alanine + Hydrogen selenide. L-Selenocysteine + Reduced acceptor <=> Hydrogen selenide + L-Alanine + Acceptor (R03599, EC 4.4.1.16). Catalysed by cysteine desulfurase / selenocysteine lyase: LIP_1401.
  Hydrogen selenide <=> Selenophosphoric acid. ATP + Hydrogen selenide + H2O <=> AMP + Selenophosphoric acid + Orthophosphate (R03595, EC 2.7.9.3). Catalysed by selenide, water dikinase: LIP_0353, LIP_3239.
  Selenophosphoric acid <=> L-Selenocysteinyl-tRNA(Sec). L-Seryl-tRNA(Sec) + Selenophosphoric acid <=> L-Selenocysteinyl-tRNA(Sec) + Orthophosphate (R08219, EC 2.9.1.1). Catalysed by L-seryl-tRNA(Ser) seleniumtransferase: LIP_3528.
  Glutaminyl-tRNA <=> L-Glutamine. ATP + L-Glutamine + tRNA(Gln) <=> AMP + Diphosphate + Glutaminyl-tRNA (R03652, EC 6.1.1.18). Catalysed by glutaminyl-tRNA synthetase: LIP_0595.
  Glutaminyl-tRNA <=> L-Glutamyl-tRNA(Gln). Glutaminyl-tRNA + L-Glutamate + Orthophosphate + ADP <=> L-Glutamyl-tRNA(Gln) + L-Glutamine + ATP + H2O (R03905, EC 6.3.5.7). Catalysed by aspartyl-tRNA(Asn)/glutamyl-tRNA(Gln) amidotransferase subunit A: LIP_2810; aspartyl-tRNA(Asn)/glutamyl-tRNA(Gln) amidotransferase subunit B: LIP_2809; aspartyl-tRNA(Asn)/glutamyl-tRNA(Gln) amidotransferase subunit C: LIP_2811.
  L-Glutamyl-tRNA(Gln) <=> L-Glutamate. ATP + L-Glutamate + tRNA(Gln) <=> AMP + Diphosphate + L-Glutamyl-tRNA(Gln) (R03651, EC 6.1.1.24). Catalysed by nondiscriminating glutamyl-tRNA synthetase: LIP_1427.
  2',3'-Cyclic CMP <=> 3'-CMP. 2',3'-Cyclic CMP + H2O <=> 3'-CMP (R03929, EC 3.1.4.16). Catalysed by 2',3'-cyclic-nucleotide 2'-phosphodiesterase / 3'-nucleotidase: LIP_2042.
  3'-CMP <=> Cytidine. 3'-CMP + H2O <=> Cytidine + Orthophosphate (R02370, EC 3.1.3.6). Catalysed by 2',3'-cyclic-nucleotide 2'-phosphodiesterase / 3'-nucleotidase: LIP_2042; 5'/3'-nucleotidase: LIP_1750.
  Globoside <=> alpha-D-Galactosyl-(1->4)-beta-D-galactosyl-(1->4)-beta-D-glucosyl-(1<->1)-ceramide. alpha-D-Galactosyl-(1->4)-beta-D-galactosyl-(1->4)-beta-D-glucosyl-(1<->1)-ceramide + N-Acetyl-D-galactosamine <=> Globoside + H2O (R04184, EC 3.2.1.52). Catalysed by hexosaminidase: LIP_2075.
  2-Methylbut-2-enoyl-CoA <=> (S)-2-Methylbutanoyl-CoA. (S)-2-Methylbutanoyl-CoA + Acceptor <=> 2-Methylbut-2-enoyl-CoA + Reduced acceptor (R03172, EC 1.3.8.7). Catalysed by acyl-CoA dehydrogenase: LIP_0226.
  4-Carboxy-4-hydroxy-2-oxoadipate <=> (1E)-4-Oxobut-1-ene-1,2,4-tricarboxylate. 4-Carboxy-4-hydroxy-2-oxoadipate <=> (1E)-4-Oxobut-1-ene-1,2,4-tricarboxylate + H2O (R04478, EC 4.2.1.83). Catalysed by 4-oxalomesaconate hydratase: LIP_2359.
  N-Acetyl-D-galactosaminyl-(N-acetylneuraminyl)-D-galactosyl-D-glucosylceramide <=> GM3. N-Acetyl-D-galactosaminyl-(N-acetylneuraminyl)-D-galactosyl-D-glucosylceramide + H2O <=> GM3 + N-Acetyl-D-galactosamine (R04586, EC 3.2.1.52). Catalysed by hexosaminidase: LIP_2075.
  Phenylpropanoate <=> cis-3-(Carboxy-ethyl)-3,5-cyclo-hexadiene-1,2-diol. Phenylpropanoate + Oxygen + NADH + H+ <=> cis-3-(Carboxy-ethyl)-3,5-cyclo-hexadiene-1,2-diol + NAD+ (R06782, EC 1.14.12.19). Catalysed by 3-phenylpropionate/trans-cinnamate dioxygenase ferredoxin reductase component: LIP_1091; 3-phenylpropionate/trans-cinnamate dioxygenase ferredoxin component: LIP_2707.
  5-Hydroxyindoleacetaldehyde <=> 5-Hydroxyindoleacetate. 5-Hydroxyindoleacetaldehyde + NAD+ + H2O <=> 5-Hydroxyindoleacetate + H+ + NADH (R04903, EC 1.2.1.3). Catalysed by aldehyde dehydrogenase (NAD+): LIP_0768.
  L-Selenocysteine <=> L-Selenocystathionine. O-Phosphorylhomoserine + L-Selenocysteine <=> L-Selenocystathionine + Orthophosphate (R04944, EC 2.5.1.48). Catalysed by cystathionine gamma-synthase: LIP_0989.
  Selenohomocysteine <=> L-Selenomethionine. Selenohomocysteine + 5-Methyltetrahydropteroyltri-L-glutamate <=> L-Selenomethionine + Tetrahydropteroyltri-L-glutamate (R09365, EC 2.1.1.13, 2.1.1.14). Catalysed by 5-methyltetrahydropteroyltriglutamate--homocysteine methyltransferase: LIP_1968; methionine synthase / methylenetetrahydrofolate reductase (NADH): LIP_2531.
  L-Selenomethionine <=> Selenomethionyl-tRNA(Met). ATP + L-Selenomethionine + tRNA(Met) <=> AMP + Diphosphate + Selenomethionyl-tRNA(Met) (R04773, EC 6.1.1.10). Catalysed by methionyl-tRNA synthetase: LIP_3178.
  L-Selenocysteine <=> L-Selenocystathionine. O-Succinyl-L-homoserine + L-Selenocysteine <=> L-Selenocystathionine + Succinate (R04946, EC 2.5.1.48). Catalysed by cystathionine gamma-synthase: LIP_0989.
  GA2 <=> Lactosylceramide. GA2 + H2O <=> Lactosylceramide + N-Acetyl-D-galactosamine (R03492, EC 3.2.1.52). Catalysed by hexosaminidase: LIP_2075.
  2',3'-Cyclic GMP <=> Guanosine 3'-phosphate. 2',3'-Cyclic GMP + H2O <=> Guanosine 3'-phosphate (R05135, EC 3.1.4.16). Catalysed by 2',3'-cyclic-nucleotide 2'-phosphodiesterase / 3'-nucleotidase: LIP_2042.
  Guanosine 3'-phosphate <=> Guanosine. Guanosine 3'-phosphate + H2O <=> Guanosine + Orthophosphate (R02148, EC 3.1.3.6). Catalysed by 2',3'-cyclic-nucleotide 2'-phosphodiesterase / 3'-nucleotidase: LIP_2042; 5'/3'-nucleotidase: LIP_1750.
  trans-3-Chloroacrylic acid <=> trans-3-Chloroallyl aldehyde. trans-3-Chloroallyl aldehyde + H2O <=> trans-3-Chloroacrylic acid + 2 H+ (R05237, EC 1.2.1.3). Catalysed by aldehyde dehydrogenase (NAD+): LIP_0768.
  trans-3-Chloroallyl aldehyde <=> trans-3-Chloro-2-propene-1-ol. trans-3-Chloro-2-propene-1-ol + NAD+ <=> trans-3-Chloroallyl aldehyde + NADH + H+ (R05233, EC 1.1.1.1). Catalysed by S-(hydroxymethyl)glutathione dehydrogenase / alcohol dehydrogenase: LIP_2323; alcohol dehydrogenase, propanol-preferring: LIP_3224.
  cis-3-Chloroacrylic acid <=> cis-3-Chloroallyl aldehyde. cis-3-Chloroallyl aldehyde + H2O <=> cis-3-Chloroacrylic acid + 2 H+ (R05238, EC 1.2.1.3). Catalysed by aldehyde dehydrogenase (NAD+): LIP_0768.
  cis-3-Chloroallyl aldehyde <=> cis-3-Chloro-2-propene-1-ol. cis-3-Chloro-2-propene-1-ol + NAD+ <=> cis-3-Chloroallyl aldehyde + NADH + H+ (R05234, EC 1.1.1.1). Catalysed by S-(hydroxymethyl)glutathione dehydrogenase / alcohol dehydrogenase: LIP_2323; alcohol dehydrogenase, propanol-preferring: LIP_3224.
  Chloroacetic acid <=> Chloroacetaldehyde. Chloroacetaldehyde + NAD+ + H2O <=> Chloroacetic acid + NADH + H+ (R05286, EC 1.2.1.3). Catalysed by aldehyde dehydrogenase (NAD+): LIP_0768.
  cis-2-Chloro-4-carboxymethylenebut-2-en-1,4-olide <=> 2-Chloromaleylacetate. cis-2-Chloro-4-carboxymethylenebut-2-en-1,4-olide + H2O <=> 2-Chloromaleylacetate (R05511, EC 3.1.1.45). Catalysed by carboxymethylenebutenolidase: LIP_0906.
  4-Chlorocatechol <=> 5-Chloro-2-hydroxymuconic semialdehyde. 4-Chlorocatechol + Oxygen <=> 5-Chloro-2-hydroxymuconic semialdehyde (R05406, EC 1.13.11.2). Catalysed by catechol 2,3-dioxygenase: LIP_0746.
  L-Allothreonine <=> Glycine. L-Allothreonine <=> Glycine + Acetaldehyde (R06171, EC 4.1.2.48). Catalysed by threonine aldolase: LIP_1174.
  (R,R)-Tartaric acid <=> 2-Hydroxy-3-oxosuccinate. (R,R)-Tartaric acid + NAD+ <=> 2-Hydroxy-3-oxosuccinate + NADH + H+ (R06180, EC 1.1.1.93). Catalysed by tartrate dehydrogenase/decarboxylase / D-malate dehydrogenase: LIP_1308.
  4-Fluoromuconolactone <=> 2-Maleylacetate. 4-Fluoromuconolactone + H2O <=> 2-Maleylacetate + Hydrofluoric acid (R08121, EC 3.1.1.45). Catalysed by carboxymethylenebutenolidase: LIP_0906.
  Linamarin <=> Acetone cyanohydrin. Linamarin + H2O <=> Acetone cyanohydrin + beta-D-Glucose (R10040, EC 3.2.1.21). Catalysed by beta-glucosidase: LIP_0938; beta-glucosidase: LIP_0023, LIP_1373.
  (S)-2-Aminobutanoate <=> 2-Oxobutanoate. (S)-2-Aminobutanoate + 2-Oxoglutarate <=> 2-Oxobutanoate + L-Glutamate (R10991, EC 2.6.1.42). Catalysed by branched-chain amino acid aminotransferase: LIP_1182.
  Acyl-[acyl-carrier protein] <=> Acyl phosphate. Acyl-[acyl-carrier protein] + Orthophosphate <=> Acyl phosphate + Acyl-carrier protein (R12240, EC 2.3.1.274). Catalysed by phosphate acyltransferase: LIP_1120, LIP_1614.
  Daidzin <=> Daidzein. Daidzin + H2O <=> Daidzein + beta-D-Glucose (R13051, EC 3.2.1.21). Catalysed by beta-glucosidase: LIP_0938; beta-glucosidase: LIP_0023, LIP_1373.
  Acyl-[acyl-carrier protein] + Malonyl-[acyl-carrier protein] <=> 3-Oxoacyl-[acyl-carrier protein] + CO2 + Acyl-carrier protein (R02768, EC 2.3.1.179). Catalysed by 3-oxoacyl-[acyl-carrier-protein] synthase II: LIP_1619, LIP_3404.

Other genes on the map
  LIP_3092: F0F1 ATP synthase subunit A [K02108]
  LIP_3090: F0F1 ATP synthase subunit B [K02109]
  LIP_3091: F0F1 ATP synthase subunit C [K02110]
  LIP_3088: F0F1 ATP synthase subunit alpha [K02111; EC 7.1.2.2, 7.2.2.1]
  LIP_3086: F0F1 ATP synthase subunit beta [K02112; EC 7.1.2.2, 7.2.2.1]
  LIP_3089: F0F1 ATP synthase subunit delta [K02113]
  LIP_3085: F0F1 ATP synthase subunit epsilon [K02114]
  LIP_3087: F0F1 ATP synthase subunit gamma [K02115]
  LIP_0105: cytochrome C oxidase [K02274; EC 7.1.1.9]
  LIP_1961: cytochrome C oxidase subunit I [K02274; EC 7.1.1.9]
  LIP_0106: cytochrome C oxidase subunit II [K02275; EC 7.1.1.9]
  LIP_1960: cytochrome C oxidase subunit II [K02275; EC 7.1.1.9]
  LIP_3456: cytochrome C oxidase subunit II [K02275; EC 7.1.1.9]
  LIP_0104: cytochrome C oxidase subunit III [K02276; EC 7.1.1.9]
  LIP_0108: bb3-type cytochrome oxidase subunit IV [K02276; EC 7.1.1.9]
  LIP_0107: cytochrome C oxidase subunit IV [K02277; EC 7.1.1.9]
  LIP_1282: glucosamine-6-phosphate deaminase [K02564; EC 3.5.99.6]
  LIP_3522: ferredoxin [K02639]
  LIP_1171: glycosyl transferase family protein [K02849; EC 2.4.99.25]
  LIP_0609: pyridine nucleotide-disulfide oxidoreductase [K03885; EC 1.6.5.9]
  LIP_1343: cytochrome B6 [K03887; EC 7.1.1.8]
  LIP_1509: cytochrome B6 [K03887; EC 7.1.1.8]
  LIP_1510: menaquinol-cytochrome C reductase [K03888; EC 7.1.1.8]
  LIP_1598: cell division protein FtsI [K05364]
  LIP_2491: penicillin-binding protein 1A [K05366; EC 2.4.99.28, 3.4.16.4]
  LIP_3238: penicillin-binding protein 1A [K05366; EC 2.4.99.28, 3.4.16.4]
  LIP_2787: peptidoglycan glycosyltransferase [K05515; EC 3.4.16.4]
  LIP_1705: D-alanyl-D-alanine carboxypeptidase [K07258; EC 3.4.16.4]
  LIP_2813: hypothetical protein [K07258; EC 3.4.16.4]
  LIP_3606: D-alanyl-D-alanine carboxypeptidase [K07258; EC 3.4.16.4]
  LIP_1869: stage V sporulation protein D [K08384]
  LIP_1127: amino acid ABC transporter substrate-binding protein [K16254]
  LIP_3579: DoxX family protein [K16937; EC 1.8.5.2]

Modules complete in this genome
  Lysine biosynthesis, DAP aminotransferase pathway, aspartate => lysine (M00527)
  Valine/isoleucine biosynthesis, pyruvate => valine / 2-oxobutanoate => isoleucine (M00019)
  Cysteine biosynthesis, serine => cysteine (M00021)
  Shikimate pathway, phosphoenolpyruvate + erythrose-4P => chorismate (M00022)
  Tryptophan biosynthesis, chorismate => tryptophan (M00023)
  Ornithine biosynthesis, glutamate => ornithine (M00028)
  Adenine ribonucleotide biosynthesis, IMP => ADP,ATP (M00049)
  Guanine ribonucleotide biosynthesis, IMP => GDP,GTP (M00050)
  Pyrimidine ribonucleotide biosynthesis, UMP => UDP/UTP,CDP/CTP (M00052)
  beta-Oxidation, acyl-CoA synthesis (M00086)
  Polyamine biosynthesis, arginine => agmatine => putrescine => spermidine (M00133)
  C1-unit interconversion, prokaryotes (M00140)
  Histidine degradation, histidine => N-formiminoglutamate => glutamate (M00045)
  NADH:quinone oxidoreductase, prokaryotes (M00144)
  Succinate dehydrogenase, prokaryotes (M00149)
  Citrate cycle, first carbon oxidation, oxaloacetate => 2-oxoglutarate (M00010)
  Citrate cycle, second carbon oxidation, 2-oxoglutarate => oxaloacetate (M00011)
  Glyoxylate cycle (M00012)
  Glycolysis, core module involving three-carbon compounds (M00002)
  Gluconeogenesis, oxaloacetate => fructose-6P (M00003)
  PRPP biosynthesis, ribose-5P => PRPP (M00005)
  Glycolysis (Embden-Meyerhof pathway), glucose => pyruvate (M00001)
  Pentose phosphate pathway, non-oxidative phase, fructose-6P => ribose-5P (M00007)
  Citrate cycle (TCA cycle, Krebs cycle) (M00009)
  Proline biosynthesis, glutamate => proline (M00015)
  Threonine biosynthesis, aspartate => homoserine => threonine (M00018)
  Coenzyme A biosynthesis, pantothenate => CoA (M00120)
  Cytochrome c oxidase, prokaryotes (M00155)
  Glycine cleavage system (M00621)
  UDP-Gal biosynthesis, Gal => UDP-Gal (M00554)
  F-type ATPase, prokaryotes and chloroplasts (M00157)
  Phosphate acetyltransferase-acetate kinase pathway, acetyl-CoA => acetate (M00579)
  Leucine biosynthesis, 2-oxoisovalerate => 2-oxoisocaproate (M00432)
  Fatty acid biosynthesis, initiation (M00082)
  Fatty acid biosynthesis, elongation (M00083)
  CAM (Crassulacean acid metabolism), dark (M00168)
  Pyruvate oxidation, pyruvate => acetyl-CoA (M00307)
  Reductive pentose phosphate cycle (Calvin cycle) (M00165)
  CAM (Crassulacean acid metabolism), light (M00169)
  Arginine biosynthesis, ornithine => arginine (M00844)
  dTDP-L-Rha biosynthesis, Glc-1P => dTDP-L-Rha (M00793)
  Lipoic acid biosynthesis, animals and bacteria, octanoyl-ACP => dihydrolipoyl-H => dihydrolipoyl-E2 (M00883)
  Proline degradation, proline => glutamate (M00970)
  Heme biosynthesis, bacteria, glutamyl-tRNA => coproporphyrin III => heme (M00926)
  UDP-GlcNAc biosynthesis, prokaryotes, Fru-6P => UDP-GlcNAc (M00909)
  Pyridoxal phosphate biosynthesis, R5P + glyceraldehyde-3P + glutamine => pyridoxal-P (M00916)
  Thiamine salvage pathway, HMP/HET => TMP (M00899)
  UDP-MurNAc biosynthesis, Fru-6P => UDP-MurNAc (M00995)
  GDP-L-Fuc biosynthesis, GDP-Man => GDP-L-Fuc (M01016)
  UDP-GlcA/GalA biosynthesis, UDP-Glc => UDP-GlcA => UDP-GalA (M00999)
  GDP-D-Rha4N biosynthesis, Fru-6P => GDP-D-Rha4N (M01006)
  CMP-Leg5Ac7Ac biosynthesis, UDP-BacNAc4NAc => CMP-Leg5Ac7Ac (M01011)
  Methylcitrate cycle (M00982)
  GDP-Man biosynthesis, Fru-6P => GDP-Man (M01000)

Related pathways
  Glycolysis / Gluconeogenesis; Citrate cycle (TCA cycle); Pentose phosphate pathway; Pentose and glucuronate interconversions; Fructose and mannose metabolism; Galactose metabolism; Ascorbate and aldarate metabolism; Fatty acid biosynthesis; Fatty acid degradation; Mycolic acid biosynthesis; Ubiquinone and other terpenoid-quinone biosynthesis; Oxidative phosphorylation; Arginine biosynthesis; Purine metabolism; Pyrimidine metabolism; Alanine, aspartate and glutamate metabolism; Glycine, serine and threonine metabolism; Monobactam biosynthesis; Cysteine and methionine metabolism; Valine, leucine and isoleucine degradation; Valine, leucine and isoleucine biosynthesis; Lysine biosynthesis; Lysine degradation; Penicillin and cephalosporin biosynthesis; Arginine and proline metabolism; Carbapenem biosynthesis; Histidine metabolism; Tyrosine metabolism; Phenylalanine metabolism; Chlorocyclohexane and chlorobenzene degradation; Benzoate degradation; Fluorobenzoate degradation; Tryptophan metabolism; Phenylalanine, tyrosine and tryptophan biosynthesis; Novobiocin biosynthesis; beta-Alanine metabolism; Taurine and hypotaurine metabolism; Selenocompound metabolism; Cyanoamino acid metabolism; D-Amino acid metabolism; Glutathione metabolism; Starch and sucrose metabolism; Other glycan degradation; Amino sugar and nucleotide sugar metabolism; Streptomycin biosynthesis; Polyketide sugar unit biosynthesis; Acarbose and validamycin biosynthesis; Lipopolysaccharide biosynthesis; O-Antigen nucleotide sugar biosynthesis; O-Antigen repeat unit biosynthesis; Exopolysaccharide biosynthesis; Peptidoglycan biosynthesis; Teichoic acid biosynthesis; Glycerolipid metabolism; Inositol phosphate metabolism; Glycerophospholipid metabolism; alpha-Linolenic acid metabolism; Sphingolipid metabolism; Pyruvate metabolism; Dioxin degradation; Xylene degradation; Toluene degradation; Chloroalkane and chloroalkene degradation; Naphthalene degradation; Aminobenzoate degradation; Glyoxylate and dicarboxylate metabolism; Nitrotoluene degradation; Propanoate metabolism; Butanoate metabolism; C5-Branched dibasic acid metabolism; One carbon pool by folate; Methane metabolism; Carbon fixation by Calvin cycle; Other carbon fixation pathways; Thiamine metabolism; Riboflavin metabolism; Vitamin B6 metabolism; Nicotinate and nicotinamide metabolism; Pantothenate and CoA biosynthesis; Biotin metabolism; Lipoic acid metabolism; Folate biosynthesis; Porphyrin metabolism; Terpenoid backbone biosynthesis; Pinene, camphor and geraniol degradation; Nitrogen metabolism; Sulfur metabolism; Degradation of flavonoids; Biosynthesis of various plant secondary metabolites
